Inositol phosphate metabolism in an organism or community that the file does not name
Subsystem of SRR9206247.asm1 (Gibbons-Lab/2021_microbiome_course_data), a genome-scale metabolic model of an organism or community that the file does not name. It holds 3 reactions and 3 genes.
The model file names no subsystems; reactions are grouped by the subsystem or pathway that their identifiers have in BiGG, VMH, KEGG or MetaCyc, so a group may be only a fragment of its pathway.

1. Myo Inositol 1 phosphate synthase (MI1PS), EC 5.5.1.4
   D-Glucose 6-phosphate => 1D-myo-Inositol 1-phosphate  (cytosol)
   Genes: k141_111_140 or k141_9_35

2. 1D-myo-inositol-3-phosphate lyase (isomerizing) (MI3PS), EC 5.5.1.4
   D-Glucose 6-phosphate <=> 1D-myo-Inositol 3-phosphate  (cytosol)
   Genes: k141_111_140

3. 1D-myo-Inositol 3-phosphate phosphohydrolase (MI3PP), EC 3.1.3.25
   H2O + 1D-myo-Inositol 3-phosphate => Myo-Inositol + Phosphate  (cytosol)
   Genes: k141_96_42

Genes: k141_111_140, k141_9_35, k141_96_42